SRR9206088.asm1 (Gibbons-Lab/2021_microbiome_course_data): Fatty acid activation
Organism: an organism or community that the file does not name
5 reactions and 5 genes.
The model file names no subsystems; reactions are grouped by the subsystem or pathway that their identifiers have in BiGG, VMH, KEGG or MetaCyc, so a group may be only a fragment of its pathway.

1. Fatty acid  CoA ligase  hexadecanoate (FACOAL160), EC 6.2.1.3
   ATP + Coenzyme A + Hexadecanoate (n-C16:0) -> AMP + Palmitoyl-CoA (n-C16:0CoA) + Diphosphate  (cytosol)
   Genes: k141_21_74 or k141_22_121 or k141_23_161 or k141_49_33 or k141_62_73
   Rhea 30751, 30752; KEGG R01280; MetaNetX MNXR99153

2. Fatty acid  CoA ligase  hexadecenoate (FACOAL161)
   ATP + Coenzyme A + Hexadecenoate (n-C16:1) -> AMP + Hexadecenoyl-CoA (n-C16:1CoA) + Diphosphate  (cytosol)
   Genes: k141_21_74 or k141_22_121 or k141_23_161 or k141_49_33 or k141_62_73
   MetaNetX MNXR99156

3. Fatty acid  CoA ligase  octadecanoate (FACOAL180), EC 6.2.1.3
   ATP + Coenzyme A + Octadecanoate (n-C18:0) -> AMP + Diphosphate + Stearoyl-CoA (n-C18:0CoA)  (cytosol)
   Genes: k141_21_74 or k141_22_121 or k141_49_33 or k141_62_73
   Rhea 33615, 33616; MetaNetX MNXR99164

4. Fatty acid  CoA ligase  octadecenoate (FACOAL181)
   ATP + Coenzyme A + Octadecenoate (n-C18:1) -> AMP + Octadecenoyl-CoA (n-C18:1CoA) + Diphosphate  (cytosol)
   Genes: k141_21_74 or k141_22_121 or k141_23_161 or k141_49_33 or k141_62_73
   MetaNetX MNXR99168

5. Fatty-acid--CoA ligase (octanoate) (FACOAL80), EC 6.2.1.3
   ATP + Coenzyme A + Octanoate (n-C8:0) -> AMP + Octanoyl-CoA (n-C8:0CoA) + Diphosphate  (cytosol)
   Genes: k141_21_74 or k141_22_121 or k141_62_73
   Rhea 33631, 33632; MetaNetX MNXR99205

Genes: k141_21_74, k141_22_121, k141_23_161, k141_49_33, k141_62_73